One subsystem of AGORA2 Bacillus cereus biovar anthracis str CI, a genome-scale metabolic model of Bacillus cereus biovar anthracis str CI, version 2.01: 12 reactions and 15 genes.

reaction | equation | compartment | EC | gene rule | PMID
acyl-carrier protein synthase | apoprotein + CoA → acyl carrier protein + H+ + adenosine 3,5-bismonophosphate(4-) | cytosol | 2.7.8.7 | BACI_RS01485 | -
ATP:Pantothenate 4-Phosphotransferase | ATP + pantetheine ⇌ ADP + H+ + Pantetheine 4-phosphate | cytosol | 2.7.1.33 | 637380.6.3195_8.peg or 637380.6.385_9.peg | -
Phosphopantetheine Adenylyltransferase (Ec 2.7.7.3) | ATP + H+ + Pantetheine 4-phosphate → Dephospho-CoA + Diphosphate | cytosol | - | 637380.6.4258_15.peg or 637380.6.712_16.peg | -
Dephospho Coenzyme A Kinase | ATP + Dephospho-CoA → ADP + CoA + H+ | cytosol | 2.7.1.24 | 637380.6.4964_12.peg | -
2 dehydropantoate formaldehyde lyase 3 methyl 2 oxobutanoate forming | 2-Dehydropantoate ⇌ 3-methyl-2-oxobutanoate + formaldehyde | cytosol | - | BACI_RS01775 | -
3-methyl-2-oxobutanoate hydroxymethyltransferase | 3-methyl-2-oxobutanoate + H2O + 5,10-Methylenetetrahydrofolate → 2-Dehydropantoate + 5,6,7,8-Tetrahydrofolate | cytosol | 2.1.2.11 | 637380.6.1846.peg | -
2-dehydropantoate 2-reductase | 2-Dehydropantoate + H+ + NADPH → NADP+ + (R)-Pantoate | cytosol | 1.1.1.169 | 637380.6.2145.peg or 637380.6.4249.peg | -
pantothenate synthase | beta-alanine + ATP + (R)-Pantoate → AMP + H+ + (R)-Pantothenate + Diphosphate | cytosol | 6.3.2.1 | 637380.6.1847.peg | -
Pantothenate Kinase | ATP + (R)-Pantothenate → D-4-Phosphopantothenate + ADP + H+ | cytosol | 2.7.1.33 | 637380.6.3195_8.peg or 637380.6.385_9.peg | -
Phosphopantothenate-Cysteine Ligase | D-4-Phosphopantothenate + ATP + L-cysteine → N-((R)-4-Phosphopantothenoyl)-L-cysteine + AMP + H+ + Diphosphate | cytosol | 6.3.2.-, 6.3.2.5 | BACI_RS19005 or BACI_RS14395 | -
Phosphopantothenoylcysteine Decarboxylase | N-((R)-4-Phosphopantothenoyl)-L-cysteine + H+ → CO2 + Pantetheine 4-phosphate | cytosol | 4.1.1.36 | 637380.6.4196.peg | -
(R)-4-Phosphopantothenate:L-Cysteine Ligase Ec:6.3.2.5 | D-4-Phosphopantothenate + CTP + L-cysteine → N-((R)-4-Phosphopantothenoyl)-L-cysteine + CMP + H+ + Diphosphate | cytosol | 6.3.2.5 | 637380.6.3222.peg or 637380.6.4196.peg | -

Genes: BACI_RS01775, BACI_RS01485, 637380.6.4964_12.peg, 637380.6.2145.peg, 637380.6.4249.peg, 637380.6.1846.peg, 637380.6.1847.peg, 637380.6.3195_8.peg, 637380.6.385_9.peg, 637380.6.4196.peg, BACI_RS19005, BACI_RS14395, 637380.6.4258_15.peg, 637380.6.712_16.peg, 637380.6.3222.peg

Subsystem: CoA synthesis